Carbon fixation in photosynthetic organisms in Limosilactobacillus antri DSM 16041
Subsystem of Lactobacillus antri DSM 16041 (Tjmoutinho/Lactobacillus), a genome-scale metabolic model of Limosilactobacillus antri DSM 16041. It holds 3 reactions and 3 genes.
The model file names no subsystems; reactions are grouped by the subsystem or pathway that their identifiers have in BiGG, VMH, KEGG or MetaCyc, so a group may be only a fragment of its pathway.

1. Sedoheptulose 1,7-bisphosphate D-glyceraldehyde-3-phosphate-lyase, EC 4.1.2.-, 4.1.2.13
   Sedoheptulose 1,7-bisphosphate ⇌ Glycerone-phosphate + D-Erythrose4-phosphate  (cytosol)
   Genes: 525309_._8_._peg_._178

2. D-Fructose 6-phosphate:D-glyceraldehyde-3-phosphate glycolaldehyde transferase, EC 2.2.1.1
   D-fructose-6-phosphate + Glyceraldehyde3-phosphate ⇌ D-Xylulose5-phosphate + D-Erythrose4-phosphate  (cytosol)
   Genes: 525309_._8_._peg_._422

3. D-fructose-6-phosphate D-erythrose-4-phosphate-lyase (adding phosphate; acetyl-phosphate-forming), EC 4.1.2.22
   Phosphate + D-fructose-6-phosphate → H2O + Acetylphosphate + D-Erythrose4-phosphate  (cytosol)
   Genes: 525309_._8_._peg_._1278

Genes: 525309_._8_._peg_._178, 525309_._8_._peg_._1278, 525309_._8_._peg_._422